Pathway: Histidine metabolism - Acinetobacter sp. ESL0695
KEGG pathway aces00340
Organism: Acinetobacter sp. ESL0695
Genes are placed on KEGG's reference pathway by orthology. The organism may not use every step.
Only part of this genome's gene assignments is listed here.
Class: Metabolism > Amino acid metabolism

Reactions
3-(Imidazol-4-yl)-2-oxopropyl phosphate <=> L-Histidinol phosphate. L-Histidinol phosphate + 2-Oxoglutarate <=> 3-(Imidazol-4-yl)-2-oxopropyl phosphate + L-Glutamate (R03243, EC 2.6.1.9). Catalysed by histidinol-phosphate aminotransferase: hisC (OZX61_02565).
